Path2Models BMID000000141238: D-Arginine and D-ornithine metabolism
Organism: Bacillus cereus subsp. cytotoxis (strain NVH 391-98)
3 reactions and 2 genes.
The model assigns no subsystems; reactions are grouped by the KEGG pathway of their KEGG reaction, so a group may be only a fragment of its pathway. Arrows are two-way because the pipeline did not curate directions.

1. D-Arginine:2-oxoglutarate aminotransferase (MNXR15203_i), EC 2.6.1.21
   D-argininium(1+) + a 2-oxocarboxylate <-> 5-guanidino-2-oxopentanoate + a D-amino acid  (intracellular)
   Genes: dat or BCER98_RS19005

2. D-Ornithine:2-oxoglutarate aminotransferase (MNXR15056_i), EC 2.6.1.21
   D-ornithinium(1+) + a 2-oxocarboxylate <-> 5-amino-2-oxopentanoic acid zwitterion + a D-amino acid  (intracellular)
   Genes: dat or BCER98_RS19005

3. D-Ornithine:oxygen oxidoreductase (deaminating) (MNXR1771_i), EC 1.4.3.3
   NH4(+) + 5-amino-2-oxopentanoic acid zwitterion + hydrogen peroxide <-> D-ornithinium(1+) + H2O + dioxygen  (intracellular)
   Genes: dat or BCER98_RS19005

Genes: dat, BCER98_RS19005